314723.4 (emmamglass/PATHGENN): Thiamine metabolism
Organism: Borrelia hermsii DAH
3 reactions and 3 genes.
The model file names no subsystems; reactions are grouped by the subsystem or pathway that their identifiers have in BiGG, VMH, KEGG or MetaCyc, so a group may be only a fragment of its pathway.
Identifiers like bhr:BH0099 are KEGG genes, often of other species, which seem to stand in for this genome's matching genes.

1. Thiamin Diphosphate Phosphohydrolase, EC 3.6.1.15
   TPP + H2O ⇌ Phosphate + H+ + Thiamine phosphate  (cytosol)
   Genes: bhr:BH0099 or psuu:Psuf_007680

2. Rxnqt-4191.D, EC 3.1.3.-, 3.1.3.100, 3.1.3.2
   Thiamine phosphate + H2O → Thiamin + Phosphate + H+  (cytosol)
   Genes: bhr:BH0099 or psuu:Psuf_007680

3. glycine oxidase, EC 1.4.3.19
   Glycine → Iminoglycine + 2 H+  (cytosol)
   Genes: alm:AO498_14710

Genes: bhr:BH0099, psuu:Psuf_007680, alm:AO498_14710